# Tyrosine metabolism - Hydrogenophaga sp. ANAO-22
KEGG pathway hyda00350
Organism: Hydrogenophaga sp. ANAO-22 (Prokaryotes > Bacteria > Betaproteobacteria > Hydrogenophaga)
Projected from a reference pathway through KEGG orthologs, so not all of it need apply to this organism.
Class: Metabolism > Amino acid metabolism

[Homoprotocatechuate degradation, homoprotocatechuate => 2-oxohept-3-enedioate (module M00533, complete in this genome)]
1) 3,4-Dihydroxyphenylacetate <=> 2-Hydroxy-5-carboxymethylmuconate semialdehyde. 3,4-Dihydroxyphenylacetate + Oxygen <=> 2-Hydroxy-5-carboxymethylmuconate semialdehyde (R03303, EC 1.13.11.15). Catalysed by 3,4-dihydroxyphenylacetate 2,3-dioxygenase: hpaD (ABSY19_12720).
2) 2-Hydroxy-5-carboxymethylmuconate semialdehyde <=> 5-Carboxymethyl-2-hydroxymuconate. 2-Hydroxy-5-carboxymethylmuconate semialdehyde + NAD+ + H2O <=> 5-Carboxymethyl-2-hydroxymuconate + NADH + H+ (R04418, EC 1.1.1.312, 1.2.1.60). Catalysed by 5-carboxymethyl-2-hydroxymuconic-semialdehyde dehydrogenase: hpaE (ABSY19_12725); 2-hydroxy-4-carboxymuconate semialdehyde hemiacetal dehydrogenase: ABSY19_24605.
3) 5-Carboxymethyl-2-hydroxymuconate <=> 5-Carboxy-2-oxohept-3-enedioate (R04379, EC 5.3.3.10). Catalysed by 5-carboxymethyl-2-hydroxymuconate isomerase: ABSY19_12715.
4) 5-Carboxy-2-oxohept-3-enedioate => 2-Hydroxyhepta-2,4-dienedioate. 5-Carboxy-2-oxohept-3-enedioate <=> 2-Hydroxyhepta-2,4-dienedioate + CO2 (R04380, EC 4.1.1.68). Catalysed by 5-oxopent-3-ene-1,2,5-tricarboxylate decarboxylase / 2-hydroxyhepta-2,4-diene-1,7-dioate isomerase: ABSY19_12730, ABSY19_12735.
5) 2-Hydroxyhepta-2,4-dienedioate <=> 2-Oxohept-3-enedioate. 2-Oxohept-3-enedioate <=> 2-Hydroxyhepta-2,4-dienedioate (R04134, EC 5.3.3.-). Catalysed by 5-oxopent-3-ene-1,2,5-tricarboxylate decarboxylase / 2-hydroxyhepta-2,4-diene-1,7-dioate isomerase: ABSY19_12730, ABSY19_12735.

[Tyrosine degradation, tyrosine => homogentisate (module M00044, partly present)]
1) L-Tyrosine <=> 3-(4-Hydroxyphenyl)pyruvate. L-Tyrosine + 2-Oxoglutarate <=> 3-(4-Hydroxyphenyl)pyruvate + L-Glutamate (R00734, EC 2.6.1.57, 2.6.1.9). Catalysed by histidinol-phosphate aminotransferase: hisC (ABSY19_08700), ABSY19_09780, ABSY19_25595; aromatic-amino-acid transaminase: ABSY19_00990.
2) 3-(4-Hydroxyphenyl)pyruvate => Homogentisate. 3-(4-Hydroxyphenyl)pyruvate + Oxygen <=> Homogentisate + CO2 (R02521, EC 1.13.11.27). Catalysed by 4-hydroxyphenylpyruvate dioxygenase: ABSY19_03260, hppD (ABSY19_10965).
3) Homogentisate => 4-Maleylacetoacetate. Reaction R02519. No gene is listed for this step.
4) 4-Maleylacetoacetate <=> 4-Fumarylacetoacetate (R03181, EC 5.2.1.2). Catalysed by maleylacetoacetate isomerase: maiA (ABSY19_01105).
5) 4-Fumarylacetoacetate => Acetoacetate + Fumarate. Acetoacetate + Fumarate <=> 4-Fumarylacetoacetate + H2O (R01364, EC 3.7.1.2). Catalysed by fumarylacetoacetase: fahA (ABSY19_13650), fahA (ABSY19_14590); fumarylacetoacetate (FAA) hydrolase: ABSY19_10155, ABSY19_16585.

[Further reactions]
- 2,5-Dihydroxybenzoate => Maleylpyruvate. 2,5-Dihydroxybenzoate + Oxygen <=> Maleylpyruvate (R02656, EC 1.13.11.4). Catalysed by gentisate 1,2-dioxygenase: ABSY19_15685.
- 3-Fumarylpyruvate => Pyruvate + Fumarate. 3-Fumarylpyruvate + H2O <=> Fumarate + Pyruvate (R01085, EC 3.7.1.20). Catalysed by fumarylpyruvate hydrolase: ABSY19_01135, ABSY19_15680, ABSY19_23690.
- 2-Hydroxy-5-carboxymethylmuconate semialdehyde <=> 5-Carboxymethyl-2-hydroxymuconate. 2-Hydroxy-5-carboxymethylmuconate semialdehyde + NADP+ + H2O <=> 5-Carboxymethyl-2-hydroxymuconate + NADPH + H+ (R04419, EC 1.1.1.312). Catalysed by 2-hydroxy-4-carboxymuconate semialdehyde hemiacetal dehydrogenase: ABSY19_24605.
- 2-Hydroxyhepta-2,4-dienedioate => 2,4-Dihydroxyhept-2-enedioate. 2-Hydroxyhepta-2,4-dienedioate + H2O <=> 2,4-Dihydroxyhept-2-enedioate (R06897, EC 4.2.1.-). Catalysed by 2-oxo-hept-3-ene-1,7-dioate hydratase: hpaH (ABSY19_12710).
- 2,4-Dihydroxyhept-2-enedioate => Succinate semialdehyde. Succinate semialdehyde + Pyruvate <=> 2,4-Dihydroxyhept-2-enedioate (R01647, EC 4.1.2.52). Catalysed by 4-hydroxy-2-oxoheptanedioate aldolase: ABSY19_09825, ABSY19_12705.
- Succinate semialdehyde => Succinate. Succinate semialdehyde + NAD+ + H2O <=> Succinate + NADH + H+ (R00713, EC 1.2.1.16). Catalysed by succinate-semialdehyde dehydrogenase / glutarate-semialdehyde dehydrogenase: ABSY19_02965, ABSY19_05155, ABSY19_07885, ABSY19_09980, ABSY19_13290, ABSY19_16255, ABSY19_21595, ABSY19_22965.
- Succinate semialdehyde => Succinate. Succinate semialdehyde + NADP+ + H2O <=> Succinate + NADPH + H+ (R00714, EC 1.2.1.16, 1.2.1.79). Catalysed by succinate-semialdehyde dehydrogenase / glutarate-semialdehyde dehydrogenase: ABSY19_02965, ABSY19_05155, ABSY19_07885, ABSY19_09980, ABSY19_13290, ABSY19_16255, ABSY19_21595, ABSY19_22965.
- 2-Oxohept-3-enedioate => 2,4-Dihydroxyhept-2-enedioate. 2-Oxohept-3-enedioate + H2O <=> 2,4-Dihydroxyhept-2-enedioate (R04132, EC 4.2.1.-). Catalysed by 2-oxo-hept-3-ene-1,7-dioate hydratase: hpaH.
- 3,4-Dihydroxyphenylethyleneglycol <=> 3,4-Dihydroxymandelaldehyde. 3,4-Dihydroxyphenylethyleneglycol + NAD+ <=> 3,4-Dihydroxymandelaldehyde + NADH + H+ (R04880, EC 1.1.1.1). Catalysed by S-(hydroxymethyl)glutathione dehydrogenase / alcohol dehydrogenase: ABSY19_05795, ABSY19_10440, ABSY19_21980.

[Modules complete in this genome]
- Homoprotocatechuate degradation, homoprotocatechuate => 2-oxohept-3-enedioate (M00533)
